A KEGG organism pathway
Organism: Saccharolobus islandicus M.14.25 (Prokaryotes > Archaea > Thermoproteota > Saccharolobus)
Projected from a reference pathway through KEGG orthologs, so not all of it need apply to this organism.

## Reactions
* L-Tyrosine => L-Tyrosyl-tRNA(Tyr). ATP + L-Tyrosine + tRNA(Tyr) <=> AMP + Diphosphate + L-Tyrosyl-tRNA(Tyr) (R02918, EC 6.1.1.1). Catalysed by tyrosyl-tRNA synthetase: M1425_2042.
* L-Alanine => L-Alanyl-tRNA. ATP + L-Alanine + tRNA(Ala) <=> AMP + Diphosphate + L-Alanyl-tRNA (R03038, EC 6.1.1.7). Catalysed by alanyl-tRNA synthetase: M1425_0425, M1425_1765.
* L-Arginine => L-Arginyl-tRNA(Arg). ATP + L-Arginine + tRNA(Arg) <=> AMP + Diphosphate + L-Arginyl-tRNA(Arg) (R03646, EC 6.1.1.19). Catalysed by arginyl-tRNA synthetase: M1425_1357.
* L-Aspartate => L-Aspartyl-tRNA(Asn). ATP + L-Aspartate + tRNA(Asn) <=> AMP + Diphosphate + L-Aspartyl-tRNA(Asn) (R03647, EC 6.1.1.23). Catalysed by nondiscriminating aspartyl-tRNA synthetase: M1425_1964.
* L-Asparaginyl-tRNA(Asn) => L-Aspartyl-tRNA(Asn). L-Asparaginyl-tRNA(Asn) + L-Glutamate + Orthophosphate + ADP <=> L-Aspartyl-tRNA(Asn) + L-Glutamine + ATP + H2O (R04212, EC 6.3.5.6). Catalysed by aspartyl-tRNA(Asn)/glutamyl-tRNA(Gln) amidotransferase subunit A: M1425_1269, M1425_1377; aspartyl-tRNA(Asn)/glutamyl-tRNA(Gln) amidotransferase subunit B: M1425_1904; aspartyl-tRNA(Asn)/glutamyl-tRNA(Gln) amidotransferase subunit C: M1425_1268.
* L-Cysteine => L-Cysteinyl-tRNA(Cys). ATP + L-Cysteine + tRNA(Cys) <=> AMP + Diphosphate + L-Cysteinyl-tRNA(Cys) (R03650, EC 6.1.1.16). Catalysed by cysteinyl-tRNA synthetase: M1425_0091.
* Glutaminyl-tRNA => L-Glutamyl-tRNA(Gln). Glutaminyl-tRNA + L-Glutamate + Orthophosphate + ADP <=> L-Glutamyl-tRNA(Gln) + L-Glutamine + ATP + H2O (R03905, EC 6.3.5.7). Catalysed by aspartyl-tRNA(Asn)/glutamyl-tRNA(Gln) amidotransferase subunit A: M1425_1269, M1425_1377; aspartyl-tRNA(Asn)/glutamyl-tRNA(Gln) amidotransferase subunit B: M1425_1904; aspartyl-tRNA(Asn)/glutamyl-tRNA(Gln) amidotransferase subunit C: M1425_1268; glutamyl-tRNA(Gln) amidotransferase subunit E: M1425_1290; glutamyl-tRNA(Gln) amidotransferase subunit D: M1425_1289.
* Glycine => Glycyl-tRNA(Gly). ATP + Glycine + tRNA(Gly) <=> AMP + Diphosphate + Glycyl-tRNA(Gly) (R03654, EC 6.1.1.14). Catalysed by glycyl-tRNA synthetase: M1425_0795, M1425_1662.
* L-Histidine => L-Histidyl-tRNA(His). ATP + L-Histidine + tRNA(His) <=> AMP + Diphosphate + L-Histidyl-tRNA(His) (R03655, EC 6.1.1.21). Catalysed by histidyl-tRNA synthetase: M1425_1853.
* L-Isoleucine => L-Isoleucyl-tRNA(Ile). ATP + L-Isoleucine + tRNA(Ile) <=> AMP + Diphosphate + L-Isoleucyl-tRNA(Ile) (R03656, EC 6.1.1.5). Catalysed by isoleucyl-tRNA synthetase: M1425_1418.
* L-Leucine => L-Leucyl-tRNA. ATP + L-Leucine + tRNA(Leu) <=> AMP + Diphosphate + L-Leucyl-tRNA (R03657, EC 6.1.1.4). Catalysed by leucyl-tRNA synthetase: M1425_1542, M1425_1603.
* L-Lysine => L-Lysyl-tRNA. ATP + L-Lysine + tRNA(Lys) <=> AMP + Diphosphate + L-Lysyl-tRNA (R03658, EC 6.1.1.6). Catalysed by lysyl-tRNA synthetase, class II: M1425_2033.
* L-Methionine => L-Methionyl-tRNA. ATP + L-Methionine + tRNA(Met) <=> AMP + Diphosphate + L-Methionyl-tRNA (R03659, EC 6.1.1.10). Catalysed by methionyl-tRNA synthetase: M1425_1570.
* L-Phenylalanine => L-Phenylalanyl-tRNA(Phe). ATP + L-Phenylalanine + tRNA(Phe) <=> AMP + Diphosphate + L-Phenylalanyl-tRNA(Phe) (R03660, EC 6.1.1.20). Catalysed by phenylalanyl-tRNA synthetase alpha chain: M1425_2024; phenylalanyl-tRNA synthetase beta chain: M1425_2023.
* L-Proline => L-Prolyl-tRNA(Pro). ATP + L-Proline + tRNA(Pro) <=> AMP + Diphosphate + L-Prolyl-tRNA(Pro) (R03661, EC 6.1.1.15). Catalysed by prolyl-tRNA synthetase: M1425_1561.
* L-Serine => L-Seryl-tRNA(Ser). ATP + L-Serine + tRNA(Ser) <=> AMP + Diphosphate + L-Seryl-tRNA(Ser) (R03662, EC 6.1.1.11). Catalysed by seryl-tRNA synthetase: M1425_1530.
* L-Threonine => L-Threonyl-tRNA(Thr). ATP + L-Threonine + tRNA(Thr) <=> AMP + Diphosphate + L-Threonyl-tRNA(Thr) (R03663, EC 6.1.1.3). Catalysed by threonyl-tRNA synthetase: M1425_0272.
* L-Tryptophan => L-Tryptophanyl-tRNA(Trp). ATP + L-Tryptophan + tRNA(Trp) <=> AMP + Diphosphate + L-Tryptophanyl-tRNA(Trp) (R03664, EC 6.1.1.2). Catalysed by tryptophanyl-tRNA synthetase: M1425_1652.
* L-Valine => L-Valyl-tRNA(Val). ATP + L-Valine + tRNA(Val) <=> AMP + Diphosphate + L-Valyl-tRNA(Val) (R03665, EC 6.1.1.9). Catalysed by valyl-tRNA synthetase: M1425_1324.
* L-Aspartate => L-Aspartyl-tRNA(Asp). tRNA(Asp) + L-Aspartate + ATP <=> L-Aspartyl-tRNA(Asp) + Diphosphate + AMP (R05577, EC 6.1.1.23). Catalysed by nondiscriminating aspartyl-tRNA synthetase: M1425_1964.
* L-Glutamate => L-Glutamyl-tRNA(Glu). tRNA(Glu) + L-Glutamate + ATP <=> L-Glutamyl-tRNA(Glu) + Diphosphate + AMP (R05578, EC 6.1.1.17). Catalysed by glutamyl-tRNA synthetase: M1425_2031.
* L-Serine => L-Seryl-tRNA(Sec). ATP + L-Serine + tRNA(Sec) <=> AMP + Diphosphate + L-Seryl-tRNA(Sec) (R08218, EC 6.1.1.11). Catalysed by seryl-tRNA synthetase: M1425_1530.

## Other genes on the map
* M1425_R0002: tRNA-Ala [K14218]
* M1425_R0028: tRNA-Ala [K14218]
* M1425_R0034: tRNA-Ala [K14218]
* M1425_R0010: tRNA-Arg [K14219]
* M1425_R0021: tRNA-Arg [K14219]
* M1425_R0030: tRNA-Arg [K14219]
* M1425_R0031: tRNA-OTHER [K14219]
* M1425_R0032: tRNA-Arg [K14219]
* M1425_R0046: tRNA-Asn [K14220]
* M1425_R0038: tRNA-Asp [K14221]
* M1425_R0008: tRNA-Gln [K14223]
* M1425_R0025: tRNA-Gln [K14223]
* M1425_R0012: tRNA-Glu [K14224]
* M1425_R0023: tRNA-Glu [K14224]
* M1425_R0020: tRNA-Gly [K14225]
* M1425_R0024: tRNA-Gly [K14225]
* M1425_R0027: tRNA-Gly [K14225]
* M1425_R0039: tRNA-His [K14226]
* M1425_R0003: tRNA-OTHER [K14227]
* M1425_R0001: tRNA-Leu [K14228]
* M1425_R0007: tRNA-Leu [K14228]
* M1425_R0011: tRNA-Leu [K14228]
* M1425_R0017: tRNA-Leu [K14228]
* M1425_R0018: tRNA-Leu [K14228]
* M1425_R0040: tRNA-Lys [K14229]
* M1425_R0041: tRNA-OTHER [K14229]
* M1425_R0016: tRNA-Met [K14230]
* M1425_R0022: tRNA-Met [K14230]
* M1425_R0037: tRNA-Met [K14230]
* M1425_R0019: tRNA-Phe [K14231]
* M1425_R0004: tRNA-Pro [K14232]
* M1425_R0029: tRNA-Pro [K14232]
* M1425_R0047: tRNA-Pro [K14232]
* M1425_R0015: pseudogene [K14233]
* M1425_R0026: tRNA-Ser [K14233]
* M1425_R0036: tRNA-Ser [K14233]
* M1425_R0045: tRNA-Ser [K14233]
* M1425_R0009: tRNA-Thr [K14234]
* M1425_R0035: tRNA-Thr [K14234]
* M1425_R0048: tRNA-Thr [K14234]
* M1425_R0014: tRNA-Tyr [K14236]
* M1425_R0013: tRNA-Val [K14237]
* M1425_R0033: tRNA-Val [K14237]
* M1425_R0042: tRNA-Val [K14237]

## Compounds on the reference map, across all species
L-Glutamate; Glycine; L-Alanine; L-Lysine; L-Aspartate; L-Arginine; L-Glutamine; L-Serine; L-Methionine; L-Tryptophan; L-Phenylalanine; L-Tyrosine; L-Cysteine; Tetrahydrofolate; L-Leucine; L-Histidine; L-Proline; L-Asparagine; L-Valine; L-Threonine; 10-Formyltetrahydrofolate; L-Isoleucine; L-Alanyl-tRNA; O-Phospho-L-serine; L-Lysyl-tRNA; L-Leucyl-tRNA; L-Arginyl-tRNA(Arg); Glutaminyl-tRNA; Glycyl-tRNA(Gly); L-Methionyl-tRNA; L-Seryl-tRNA(Ser); L-Valyl-tRNA(Val); L-Prolyl-tRNA(Pro); L-Tyrosyl-tRNA(Tyr); L-Aspartyl-tRNA(Asp); L-Glutamyl-tRNA(Glu); L-Histidyl-tRNA(His); L-Threonyl-tRNA(Thr); L-Cysteinyl-tRNA(Cys); L-Isoleucyl-tRNA(Ile); N-Formylmethionyl-tRNA; L-Asparaginyl-tRNA(Asn); L-Phenylalanyl-tRNA(Phe); L-Tryptophanyl-tRNA(Trp); L-Glutamyl-tRNA(Gln); L-Aspartyl-tRNA(Asn); L-Seryl-tRNA(Sec); L-Selenocysteinyl-tRNA(Sec); L-Pyrrolysine; O-Phosphoseryl-tRNA(Sec); O-Phosphoseryl-tRNA(Cys); L-Pyrrolysyl-tRNA(Pyl)

The pathway described above: Aminoacyl-tRNA biosynthesis - Saccharolobus islandicus M.14.25
KEGG pathway sia00970
Class: Genetic Information Processing > Translation
